One subsystem of PC (cumbof/muODE), a genome-scale metabolic model of an organism or community that the file does not name: 7 reactions and 7 genes.

1. ATP:L-aspartate 4-phosphotransferase, EC 2.7.2.4
   ATP + L-Aspartate ⇌ ADP + 4-Phospho-L-aspartate  (cytosol)
   Genes: CP102288_1_1244 or CP102288_1_995
   KEGG R00480; MetaNetX MNXR96085

2. L-Aspartate-4-semialdehyde:NADP+ oxidoreductase (phosphorylating), EC 1.2.1.11
   Phosphate + NADP + L-Aspartate4-semialdehyde ⇌ H+ + NADPH + 4-Phospho-L-aspartate  (cytosol)
   Genes: CP102288_1_1743
   KEGG R02291; MetaNetX MNXR96039

3. L-Aspartate-4-semialdehyde hydro-lyase (adding pyruvate and cyclizing), EC 4.3.3.7
   Pyruvate + L-Aspartate4-semialdehyde → H+ + H2O + (2S,4S)-4-Hydroxy-2,3,4,5-tetrahydrodipicolinate  (cytosol)
   Genes: CP102288_1_733

4. 2,3,4,5-Tetrahydrodipicolinate:NAD+ oxidoreductase, EC 1.17.1.8
   H+ + NADH + (2S,4S)-4-Hydroxy-2,3,4,5-tetrahydrodipicolinate → H2O + NAD + tetrahydrodipicolinate  (cytosol)
   Genes: CP102288_1_2432

5. 2,3,4,5-Tetrahydrodipicolinate:NADP+ oxidoreductase, EC 1.17.1.8
   H+ + NADPH + (2S,4S)-4-Hydroxy-2,3,4,5-tetrahydrodipicolinate → H2O + NADP + tetrahydrodipicolinate  (cytosol)
   Genes: CP102288_1_2432

6. LL-2,6-Diaminoheptanedioate 2-epimerase, EC 5.1.1.7
   LL-2,6-Diaminopimelate ⇌ meso-2,6-Diaminopimelate  (cytosol)
   Genes: CP102288_1_1852
   KEGG R02735; MetaNetX MNXR97143

7. meso-2,6-diaminoheptanedioate carboxy-lyase (L-lysine-forming), EC 4.1.1.20
   H+ + meso-2,6-Diaminopimelate → CO2 + L-Lysine  (cytosol)
   Genes: CP102288_1_996
   KEGG R00451; MetaNetX MNXR97141

Genes: CP102288_1_996, CP102288_1_1244, CP102288_1_995, CP102288_1_1743, CP102288_1_733, CP102288_1_1852, CP102288_1_2432

Subsystem: L-lysine biosynthesis II